Histidine metabolism in Enterococcus faecium EnGen0319
Subsystem of AGORA2 Enterococcus faecium EnGen0319, a genome-scale metabolic model of Enterococcus faecium EnGen0319, version 2.01. It holds 3 reactions and 4 genes.

- N-Formimidoyl-L-glutamate + H2O + H+ -> Formamide + L-glutamate in the cytosol. formimidoylglutamase (EC 3.5.3.8), encoded by UKK_RS17800.
- H2O + L-Histidinol phosphate -> L-Histidinol + phosphate in the cytosol. histidinol-phosphatase (EC 3.1.3.15), encoded by 1158649.3.2842_11.peg or 1158649.3.323_11.peg.
- H2O + N-Formyl-L-aspartate <-> L-aspartate + Formate in the cytosol. N-Formyl-L-aspartate amidohydrolase, encoded by UKK_RS06610.